One subsystem of Generic genome-scale metabolic model of Homo sapiens (QuantitativeBiology/ai-hackathon-humangem), a genome-scale metabolic model of Homo sapiens: 67 reactions and 14 genes.

1. Butanoate:CoA ligase (AMP-forming), EC 6.2.1.2
   ATP + butyrate + CoA => AMP + butyryl-CoA + PPi  (cytosol)
   Genes: ACSM3 or ACSM2B or ACSM1 or ACSM5 or ACSM2A or ACSM4

2. medium-chain acyl-CoA ligase (valeric acid), EC 6.2.1.2
   ATP + CoA + valeric acid => AMP + pentanoyl-CoA + PPi  (cytosol)
   Genes: ACSM3 or ACSM2B or ACSM1 or ACSM5 or ACSM2A or ACSM4

3. medium-chain acyl-CoA ligase (hexanoic acid), EC 6.2.1.2
   ATP + CoA + hexanoic acid => AMP + hexanoyl-CoA + PPi  (cytosol)
   Genes: ACSM3 or ACSM2B or ACSM1 or ACSM5 or ACSM2A or ACSM4

4. medium-chain acyl-CoA ligase (heptylic acid), EC 6.2.1.2
   ATP + CoA + heptylic acid => AMP + heptanoyl-CoA + PPi  (cytosol)
   Genes: ACSM3 or ACSM2B or ACSM1 or ACSM5 or ACSM2A or ACSM4

5. medium-chain acyl-CoA ligase (octanoic acid), EC 6.2.1.2
   ATP + CoA + octanoic acid => AMP + octanoyl-CoA + PPi  (cytosol)
   Genes: ACSM3 or ACSM2B or ACSM1 or ACSM5 or ACSM2A or ACSM4

6. medium-chain acyl-CoA ligase (nonanoic acid), EC 6.2.1.2
   ATP + CoA + nonanoic acid => AMP + nonanoyl-CoA + PPi  (cytosol)
   Genes: ACSM3 or ACSM2B or ACSM1 or ACSM5 or ACSM2A or ACSM4

7. medium-chain acyl-CoA ligase (decanoic acid), EC 6.2.1.2
   ATP + CoA + decanoic acid => AMP + decanoyl-CoA + PPi  (cytosol)
   Genes: ACSM3 or ACSM2B or ACSM1 or ACSM5 or ACSM2A or ACSM4

8. medium-chain acyl-CoA ligase (undecylic acid), EC 6.2.1.2
   ATP + CoA + undecylic acid => AMP + PPi + undecanoyl-CoA  (cytosol)
   Genes: ACSM3 or ACSM2B or ACSM1 or ACSM5 or ACSM2A or ACSM4

9. long-chain-fatty-acid-CoA ligase (lauric acid), EC 6.2.1.3
   ATP + CoA + lauric acid => AMP + lauroyl-CoA + PPi  (cytosol)
   Genes: ACSL4 or ACSBG1 or ACSL3 or ACSBG2 or SLC27A2 or ACSL1 or ACSL6 or ACSL5

10. long-chain-fatty-acid-CoA ligase (tridecylic acid), EC 6.2.1.3
   ATP + CoA + tridecylic acid => AMP + PPi + tridecanoyl-CoA  (cytosol)
   Genes: ACSL4 or ACSBG1 or ACSL3 or ACSBG2 or SLC27A2 or ACSL1 or ACSL6 or ACSL5

11. long-chain-fatty-acid-CoA ligase (myristic acid), EC 6.2.1.3
   ATP + CoA + myristic acid => AMP + myristoyl-CoA + PPi  (cytosol)
   Genes: ACSL4 or ACSBG1 or ACSL3 or ACSBG2 or SLC27A2 or ACSL1 or ACSL6 or ACSL5

12. long-chain-fatty-acid-CoA ligase ((9E)-tetradecenoic acid), EC 6.2.1.3
   (9E)-tetradecenoic acid + ATP + CoA => (9E)-tetradecenoyl-CoA + AMP + PPi  (cytosol)
   Genes: ACSL4 or ACSBG1 or ACSL3 or ACSBG2 or SLC27A2 or ACSL1 or ACSL6 or ACSL5

13. long-chain-fatty-acid-CoA ligase ((7Z)-tetradecenoic acid), EC 6.2.1.3
   (7Z)-tetradecenoic acid + ATP + CoA => (7Z)-tetradecenoyl-CoA + AMP + PPi  (cytosol)
   Genes: ACSL4 or ACSBG1 or ACSL3 or ACSBG2 or SLC27A2 or ACSL1 or ACSL6 or ACSL5

14. long-chain-fatty-acid-CoA ligase (physeteric acid), EC 6.2.1.3
   ATP + CoA + physeteric acid => 5-tetradecenoyl-CoA + AMP + PPi  (cytosol)
   Genes: ACSL4 or ACSBG1 or ACSL3 or ACSBG2 or SLC27A2 or ACSL1 or ACSL6 or ACSL5

15. long-chain-fatty-acid-CoA ligase (pentadecylic acid), EC 6.2.1.3
   ATP + CoA + pentadecylic acid => AMP + pentadecanoyl-CoA + PPi  (cytosol)
   Genes: ACSL4 or ACSBG1 or ACSL3 or ACSBG2 or SLC27A2 or ACSL1 or ACSL6 or ACSL5

16. Palmitate:CoA ligase (AMP-forming), EC 6.2.1.3
   ATP + CoA + palmitate => AMP + palmitoyl-CoA + PPi  (cytosol)
   Genes: ACSL4 or ACSBG1 or ACSL3 or ACSBG2 or SLC27A2 or ACSL1 or ACSL6 or ACSL5
   Evidence: PMID 8584017, 10548543, 17379924, 17681178, 10548543

17. long-chain-fatty-acid-CoA ligase (palmitolate), EC 6.2.1.3
   ATP + CoA + palmitolate => AMP + palmitoleoyl-CoA + PPi  (cytosol)
   Genes: ACSL4 or ACSBG1 or ACSL3 or ACSBG2 or SLC27A2 or ACSL1 or ACSL6 or ACSL5
   Evidence: PMID 8584017, 9784915, 10479480

18. long-chain-fatty-acid-CoA ligase (7-palmitoleic acid), EC 6.2.1.3
   7-palmitoleic acid + ATP + CoA => 7-hexadecenoyl-CoA + AMP + PPi  (cytosol)
   Genes: ACSL4 or ACSBG1 or ACSL3 or ACSBG2 or SLC27A2 or ACSL1 or ACSL6 or ACSL5

19. long-chain-fatty-acid-CoA ligase (margaric acid), EC 6.2.1.3
   ATP + CoA + margaric acid => AMP + heptadecanoyl-CoA + PPi  (cytosol)
   Genes: ACSL4 or ACSBG1 or ACSL3 or ACSBG2 or SLC27A2 or ACSL1 or ACSL6 or ACSL5

20. long-chain-fatty-acid-CoA ligase ((10Z)-heptadecenoic acid), EC 6.2.1.3
   (10Z)-heptadecenoic acid + ATP + CoA => (10Z)-heptadecenoyl-CoA + AMP + PPi  (cytosol)
   Genes: ACSL4 or ACSBG1 or ACSL3 or ACSBG2 or SLC27A2 or ACSL1 or ACSL6 or ACSL5

21. long-chain-fatty-acid-CoA ligase (9-heptadecylenic acid), EC 6.2.1.3
   9-heptadecylenic acid + ATP + CoA => 9-heptadecenoyl-CoA + AMP + PPi  (cytosol)
   Genes: ACSL4 or ACSBG1 or ACSL3 or ACSBG2 or SLC27A2 or ACSL1 or ACSL6 or ACSL5

22. long-chain-fatty-acid-CoA ligase (stearate), EC 6.2.1.3
   ATP + CoA + stearate => AMP + PPi + stearoyl-CoA  (cytosol)
   Genes: ACSL4 or ACSBG1 or ACSL3 or SLC27A2 or ACSL1 or ACSL6 or ACSL5
   Evidence: PMID 8584017

23. long-chain-fatty-acid-CoA ligase ((13Z)-octadecenoic acid), EC 6.2.1.3
   (13Z)-octadecenoic acid + ATP + CoA => (13Z)-octadecenoyl-CoA + AMP + PPi  (cytosol)
   Genes: ACSL4 or ACSBG1 or ACSL3 or ACSBG2 or SLC27A2 or ACSL1 or ACSL6 or ACSL5

24. long-chain-fatty-acid-CoA ligase (cis-vaccenic acid), EC 6.2.1.3
   ATP + cis-vaccenic acid + CoA => AMP + cis-vaccenoyl-CoA + PPi  (cytosol)
   Genes: ACSL4 or ACSBG1 or ACSL3 or ACSBG2 or SLC27A2 or ACSL1 or ACSL6 or ACSL5

25. long-chain-fatty-acid-CoA ligase (oleate), EC 6.2.1.3
   ATP + CoA + oleate => AMP + oleoyl-CoA + PPi  (cytosol)
   Genes: ACSL4 or ACSBG1 or ACSL3 or ACSBG2 or SLC27A2 or ACSL1 or ACSL6 or ACSL5
   Evidence: PMID 8584017

26. long-chain-fatty-acid-CoA ligase (elaidate), EC 6.2.1.3
   ATP + CoA + elaidate => (9E)-octadecenoyl-CoA + AMP + PPi  (cytosol)
   Genes: ACSL4 or ACSBG1 or ACSL3 or ACSBG2 or SLC27A2 or ACSL1 or ACSL6 or ACSL5

27. long-chain-fatty-acid-CoA ligase ((7Z)-octadecenoic acid), EC 6.2.1.3
   (7Z)-octadecenoic acid + ATP + CoA => (13Z)-octadecenoyl-CoA + AMP + PPi  (cytosol)
   Genes: ACSL4 or ACSBG1 or ACSL3 or ACSBG2 or SLC27A2 or ACSL1 or ACSL6 or ACSL5

28. long-chain-fatty-acid-CoA ligase ((6Z,9Z)-octadecadienoic acid), EC 6.2.1.3
   (6Z,9Z)-octadecadienoic acid + ATP + CoA => (6Z,9Z)-octadecadienoyl-CoA + AMP + PPi  (cytosol)
   Genes: ACSL4 or ACSBG1 or ACSL3 or ACSBG2 or SLC27A2 or ACSL1 or ACSL6 or ACSL5

29. long-chain-fatty-acid-CoA ligase (nonadecylic acid), EC 6.2.1.3
   ATP + CoA + nonadecylic acid => AMP + nonadecanoyl-CoA + PPi  (cytosol)
   Genes: ACSL4 or ACSBG1 or ACSL3 or ACSBG2 or SLC27A2 or ACSL1 or ACSL6 or ACSL5

30. long-chain-fatty-acid-CoA ligase (eicosanoate), EC 6.2.1.3
   ATP + CoA + eicosanoate => AMP + eicosanoyl-CoA + PPi  (cytosol)
   Genes: ACSL4 or ACSBG1 or ACSL3 or ACSBG2 or SLC27A2 or ACSL1 or ACSL6 or ACSL5

31. long-chain-fatty-acid-CoA ligase ((13Z)-eicosenoic acid), EC 6.2.1.3
   (13Z)-eicosenoic acid + ATP + CoA => (13Z)-eicosenoyl-CoA + AMP + PPi  (cytosol)
   Genes: ACSL4 or ACSBG1 or ACSL3 or ACSBG2 or SLC27A2 or ACSL1 or ACSL6 or ACSL5

32. long-chain-fatty-acid-CoA ligase (cis-gondoic acid), EC 6.2.1.3
   ATP + cis-gondoic acid + CoA => (11Z)-eicosenoyl-CoA + AMP + PPi  (cytosol)
   Genes: ACSL4 or ACSBG1 or ACSL3 or ACSBG2 or SLC27A2 or ACSL1 or ACSL6 or ACSL5

33. long-chain-fatty-acid-CoA ligase (9-eicosenoic acid), EC 6.2.1.3
   9-eicosenoic acid + ATP + CoA => 9-eicosenoyl-CoA + AMP + PPi  (cytosol)
   Genes: ACSL4 or ACSBG1 or ACSL3 or ACSBG2 or SLC27A2 or ACSL1 or ACSL6 or ACSL5

34. long-chain-fatty-acid-CoA ligase (8,11-eicosadienoic acid), EC 6.2.1.3
   8,11-eicosadienoic acid + ATP + CoA => (8Z,11Z)-eicosadienoyl-CoA + AMP + PPi  (cytosol)
   Genes: ACSL4 or ACSBG1 or ACSL3 or ACSBG2 or SLC27A2 or ACSL1 or ACSL6 or ACSL5

35. long-chain-fatty-acid-CoA ligase (mead acid), EC 6.2.1.3
   ATP + CoA + mead acid => (5Z,8Z,11Z)-eicosatrienoyl-CoA + AMP + PPi  (cytosol)
   Genes: ACSL4 or ACSBG1 or ACSL3 or ACSBG2 or SLC27A2 or ACSL1 or ACSL6 or ACSL5

36. long-chain-fatty-acid-CoA ligase (heneicosanoic acid), EC 6.2.1.3
   ATP + CoA + heneicosanoic acid => AMP + heneicosanoyl-CoA + PPi  (cytosol)
   Genes: ACSL4 or ACSBG1 or ACSL3 or ACSBG2 or SLC27A2 or ACSL1 or ACSL6 or ACSL5

37. long-chain-fatty-acid-CoA ligase (behenic acid), EC 6.2.1.3
   ATP + behenic acid + CoA => AMP + docosanoyl-CoA + PPi  (cytosol)
   Genes: ACSL4 or ACSBG1 or ACSL3 or ACSBG2 or SLC27A2 or ACSL1 or ACSL6 or ACSL5

38. long-chain-fatty-acid-CoA ligase (cis-erucic acid), EC 6.2.1.3
   ATP + cis-erucic acid + CoA => (13Z)-docosenoyl-CoA + AMP + PPi  (cytosol)
   Genes: ACSL4 or ACSBG1 or ACSL3 or ACSBG2 or SLC27A2 or ACSL1 or ACSL6 or ACSL5

39. long-chain-fatty-acid-CoA ligase (cis-cetoleic acid), EC 6.2.1.3
   ATP + cis-cetoleic acid + CoA => (11Z)-docosenoyl-CoA + AMP + PPi  (cytosol)
   Genes: ACSL4 or ACSBG1 or ACSL3 or ACSBG2 or SLC27A2 or ACSL1 or ACSL6 or ACSL5

40. long-chain-fatty-acid-CoA ligase (tricosanoic acid), EC 6.2.1.3
   ATP + CoA + tricosanoic acid => AMP + PPi + tricosanoyl-CoA  (cytosol)
   Genes: ACSL4 or ACSBG1 or ACSL3 or ACSBG2 or SLC27A2 or ACSL1 or ACSL6 or ACSL5

41. long-chain-fatty-acid-CoA ligase (lignocerate), EC 6.2.1.3
   ATP + CoA + lignocerate => AMP + PPi + tetracosanoyl-CoA  (cytosol)
   Genes: ACSL4 or ACSBG1 or ACSL3 or ACSBG2 or SLC27A2 or ACSL1 or ACSL6 or ACSL5

42. long-chain-fatty-acid-CoA ligase (nervonic acid), EC 6.2.1.3
   ATP + CoA + nervonic acid => (15Z)-tetracosenoyl-CoA + AMP + PPi  (cytosol)
   Genes: ACSL4 or ACSBG1 or ACSL3 or ACSBG2 or SLC27A2 or ACSL1 or ACSL6 or ACSL5

43. long-chain-fatty-acid-CoA ligase (cerotic acid), EC 6.2.1.3
   ATP + cerotic acid + CoA => AMP + hexacosanoyl-CoA + PPi  (cytosol)
   Genes: ACSL4 or ACSBG1 or ACSL3 or ACSBG2 or SLC27A2 or ACSL1 or ACSL6 or ACSL5

44. long-chain-fatty-acid-CoA ligase (ximenic acid), EC 6.2.1.3
   ATP + CoA + ximenic acid => AMP + hexacosenoyl-CoA + PPi  (cytosol)
   Genes: ACSL4 or ACSBG1 or ACSL3 or ACSBG2 or SLC27A2 or ACSL1 or ACSL6 or ACSL5

45. long-chain-fatty-acid-CoA ligase (linolenate), EC 6.2.1.3
   ATP + CoA + linolenate => AMP + linolenoyl-CoA + PPi  (cytosol)
   Genes: ACSL4 or ACSBG1 or ACSL3 or ACSBG2 or SLC27A2 or ACSL1 or ACSL6 or ACSL5

46. long-chain-fatty-acid-CoA ligase (stearidonic acid), EC 6.2.1.3
   ATP + CoA + stearidonic acid => (6Z,9Z,12Z,15Z)-octadecatetraenoyl-CoA + AMP + PPi  (cytosol)
   Genes: ACSL4 or ACSBG1 or ACSL3 or ACSBG2 or SLC27A2 or ACSL1 or ACSL6 or ACSL5

47. long-chain-fatty-acid-CoA ligase (omega-3-arachidonic acid), EC 6.2.1.3
   ATP + CoA + omega-3-arachidonic acid => (8Z,11Z,14Z,17Z)-eicosatetraenoyl-CoA + AMP + PPi  (cytosol)
   Genes: ACSL4 or ACSBG1 or ACSL3 or ACSBG2 or SLC27A2 or ACSL1 or ACSL6 or ACSL5

48. long-chain-fatty-acid-CoA ligase (EPA), EC 6.2.1.3
   ATP + CoA + EPA => (5Z,8Z,11Z,14Z,17Z)-eicosapentaenoyl-CoA + AMP + PPi  (cytosol)
   Genes: ACSL4 or ACSBG1 or ACSL3 or ACSBG2 or SLC27A2 or ACSL1 or ACSL6 or ACSL5
   Evidence: PMID 10479480, 9784915, 10479480, 9784915

49. long-chain-fatty-acid-CoA ligase (DPA), EC 6.2.1.3
   ATP + CoA + DPA => (7Z,10Z,13Z,16Z,19Z)-docosapentaenoyl-CoA + AMP + PPi  (cytosol)
   Genes: ACSL4 or ACSBG1 or ACSL3 or ACSBG2 or SLC27A2 or ACSL1 or ACSL6 or ACSL5

50. long-chain-fatty-acid-CoA ligase ((9Z,12Z,15Z,18Z,21Z)-TPA), EC 6.2.1.3
   (9Z,12Z,15Z,18Z,21Z)-TPA + ATP + CoA => (9Z,12Z,15Z,18Z,21Z)-tetracosapentaenoyl-CoA + AMP + PPi  (cytosol)
   Genes: ACSL4 or ACSBG1 or ACSL3 or ACSBG2 or SLC27A2 or ACSL1 or ACSL6 or ACSL5

51. long-chain-fatty-acid-CoA ligase ((6Z,9Z,12Z,15Z,18Z,21Z)-THA), EC 6.2.1.3
   (6Z,9Z,12Z,15Z,18Z,21Z)-THA + ATP + CoA => (6Z,9Z,12Z,15Z,18Z,21Z)-tetracosahexaenoyl-CoA + AMP + PPi  (cytosol)
   Genes: ACSL4 or ACSBG1 or ACSL3 or ACSBG2 or SLC27A2 or ACSL1 or ACSL6 or ACSL5
   Evidence: PMID 9784915, 9784915

52. long-chain-fatty-acid-CoA ligase (DHA), EC 6.2.1.3
   ATP + CoA + DHA => (4Z,7Z,10Z,13Z,16Z,19Z)-docosahexaenoyl-CoA + AMP + PPi  (cytosol)
   Genes: ACSL4 or ACSBG1 or ACSL3 or ACSBG2 or SLC27A2 or ACSL1 or ACSL6 or ACSL5

53. long-chain-fatty-acid-CoA ligase ((11Z,14Z,17Z)-eicosatrienoic acid), EC 6.2.1.3
   (11Z,14Z,17Z)-eicosatrienoic acid + ATP + CoA => (11Z,14Z,17Z)-eicosatrienoyl-CoA + AMP + PPi  (cytosol)
   Genes: ACSL4 or ACSBG1 or ACSL3 or ACSBG2 or SLC27A2 or ACSL1 or ACSL6 or ACSL5

54. long-chain-fatty-acid-CoA ligase (13,16,19-docosatrienoic acid), EC 6.2.1.3
   13,16,19-docosatrienoic acid + ATP + CoA => 13,16,19-docosatrienoyl-CoA + AMP + PPi  (cytosol)
   Genes: ACSL4 or ACSBG1 or ACSL3 or ACSBG2 or SLC27A2 or ACSL1 or ACSL6 or ACSL5

55. long-chain-fatty-acid-CoA ligase (10,13,16,19-docosatetraenoic acid), EC 6.2.1.3
   10,13,16,19-docosatetraenoic acid + ATP + CoA => 10,13,16,19-docosatetraenoyl-CoA + AMP + PPi  (cytosol)
   Genes: ACSL4 or ACSBG1 or ACSL3 or ACSBG2 or SLC27A2 or ACSL1 or ACSL6 or ACSL5

56. long-chain-fatty-acid-CoA ligase (12,15,18,21-tetracosatetraenoic acid), EC 6.2.1.3
   12,15,18,21-tetracosatetraenoic acid + ATP + CoA => 12,15,18,21-tetracosatetraenoyl-CoA + AMP + PPi  (cytosol)
   Genes: ACSL4 or ACSBG1 or ACSL3 or ACSBG2 or SLC27A2 or ACSL1 or ACSL6 or ACSL5

57. long-chain-fatty-acid-CoA ligase (linoleate), EC 6.2.1.3
   ATP + CoA + linoleate => AMP + linoleoyl-CoA + PPi  (cytosol)
   Genes: ACSL4 or ACSBG1 or ACSL3 or ACSBG2 or SLC27A2 or ACSL1 or ACSL6 or ACSL5
   Evidence: PMID 8584017

58. long-chain-fatty-acid-CoA ligase (gamma-linolenate), EC 6.2.1.3
   ATP + CoA + gamma-linolenate => AMP + gamma-linolenoyl-CoA + PPi  (cytosol)
   Genes: ACSL4 or ACSBG1 or ACSL3 or ACSBG2 or SLC27A2 or ACSL1 or ACSL6 or ACSL5
   Evidence: PMID 8584017

59. long-chain-fatty-acid-CoA ligase (dihomo-gamma-linolenate), EC 6.2.1.3
   ATP + CoA + dihomo-gamma-linolenate => AMP + dihomo-gamma-linolenoyl-CoA + PPi  (cytosol)
   Genes: ACSL4 or ACSBG1 or ACSL3 or ACSBG2 or SLC27A2 or ACSL1 or ACSL6 or ACSL5

60. Arachidonate:CoA ligase (AMP-forming), EC 6.2.1.3
   arachidonate + ATP + CoA => AMP + arachidonoyl-CoA + PPi  (cytosol)
   Genes: ACSL4 or ACSBG1 or ACSL3 or ACSBG2 or SLC27A2 or ACSL1 or ACSL6 or ACSL5
   Evidence: PMID 8584017, 12525535, 11889465

61. long-chain-fatty-acid-CoA ligase (adrenic acid), EC 6.2.1.3
   adrenic acid + ATP + CoA => (7Z,10Z,13Z,16Z)-docosatetraenoyl-CoA + AMP + PPi  (cytosol)
   Genes: ACSL4 or ACSBG1 or ACSL3 or ACSBG2 or SLC27A2 or ACSL1 or ACSL6 or ACSL5

62. long-chain-fatty-acid-CoA ligase ((9Z,12Z,15Z,18Z)-TTA), EC 6.2.1.3
   (9Z,12Z,15Z,18Z)-TTA + ATP + CoA => (9Z,12Z,15Z,18Z)-tetracosatetraenoyl-CoA + AMP + PPi  (cytosol)
   Genes: ACSL4 or ACSBG1 or ACSL3 or ACSBG2 or SLC27A2 or ACSL1 or ACSL6 or ACSL5

63. long-chain-fatty-acid-CoA ligase ((6Z,9Z,12Z,15Z,18Z)-TPA), EC 6.2.1.3
   (6Z,9Z,12Z,15Z,18Z)-TPA + ATP + CoA => (6Z,9Z,12Z,15Z,18Z)-tetracosapentaenoyl-CoA + AMP + PPi  (cytosol)
   Genes: ACSL4 or ACSBG1 or ACSL3 or ACSBG2 or SLC27A2 or ACSL1 or ACSL6 or ACSL5
   Evidence: PMID 10479480, 9784915, 10479480, 9784915

64. long-chain-fatty-acid-CoA ligase ((4Z,7Z,10Z,13Z,16Z)-DPA), EC 6.2.1.3
   (4Z,7Z,10Z,13Z,16Z)-DPA + ATP + CoA => (4Z,7Z,10Z,13Z,16Z)-docosapentaenoyl-CoA + AMP + PPi  (cytosol)
   Genes: ACSL4 or ACSBG1 or ACSL3 or ACSBG2 or SLC27A2 or ACSL1 or ACSL6 or ACSL5

65. long-chain-fatty-acid-CoA ligase ((11Z,14Z)-eicosadienoic acid), EC 6.2.1.3
   (11Z,14Z)-eicosadienoic acid + ATP + CoA => (11Z,14Z)-eicosadienoyl-CoA + AMP + PPi  (cytosol)
   Genes: ACSL4 or ACSBG1 or ACSL3 or ACSBG2 or SLC27A2 or ACSL1 or ACSL6 or ACSL5

66. long-chain-fatty-acid-CoA ligase ((13Z,16Z)-docosadienoic acid), EC 6.2.1.3
   (13Z,16Z)-docosadienoic acid + ATP + CoA => (13Z,16Z)-docosadienoyl-CoA + AMP + PPi  (cytosol)
   Genes: ACSL4 or ACSBG1 or ACSL3 or ACSBG2 or SLC27A2 or ACSL1 or ACSL6 or ACSL5

67. long-chain-fatty-acid-CoA ligase (10,13,16-docosatriynoic acid), EC 6.2.1.3
   (10Z,13Z,16Z)-docosatrienoic acid + ATP + CoA => 10,13,16-docosatrienoyl-CoA + AMP + PPi  (cytosol)
   Genes: ACSL4 or ACSBG1 or ACSL3 or ACSBG2 or SLC27A2 or ACSL1 or ACSL6 or ACSL5

Genes: ACSM3, ACSM2B, ACSM1, ACSM5, ACSM2A, ACSM4, ACSL4, ACSBG1, ACSL3, ACSBG2, SLC27A2, ACSL1, ACSL6, ACSL5

Subsystem: Fatty acid activation (cytosolic)